Phosphonate and phosphinate metabolism in an organism that the file does not name
Subsystem of halo_keggmodel_30 (Halo-GEM), a genome-scale metabolic model of an organism that the file does not name. It holds 3 reactions and 38 genes.

1. (2-Aminoethyl)phosphonate:pyruvate aminotransferase (R04152), EC 2.6.1.37
   Pyruvate + 2-Aminoethylphosphonate <=> L-Alanine + Phosphonoacetaldehyde  (system)
   Genes: g1519
   Note: Included by getKEGGModelFromOrganism (using HMMs)

2. 2-Phosphonoacetaldehyde phosphonohydrolase (R00747), EC 3.11.1.1
   H2O + Phosphonoacetaldehyde <=> Orthophosphate + Acetaldehyde  (system)
   Genes: g1518
   Note: Included by getKEGGModelFromOrganism (using HMMs)

3. ATP:methylphosphonate 5-triphosphoribosyltransferase (R10185), EC 2.7.8.37
   ATP + Methylphosphonate => Adenine + alpha-D-Ribose 1-methylphosphonate 5-triphosphate  (system)
   Genes: g2414 or g3769 or g2639 or g1343 or g1899 or g1791 or g2733 or g0340 or g3301 or g1484 or g1748 or g3625 or g0655 or g0683 or g2435 or g2540 or g2242 or g3665 or g0735 or g3827 or g3206 or g3171 or g1401 or g0961 or g1521 or g3545 or g3754 or g3193 or g1084 or g1247 or g1753 or g3413 or g1383 or g2070 or g3403 or g3546
   Note: Included by getKEGGModelFromOrganism (using HMMs)

Genes: g1518, g1519, g2414, g3769, g2639, g1343, g1899, g1791, g2733, g0340, g3301, g1484, g1748, g3625, g0655, g0683, g2435, g2540, g2242, g3665, g0735, g3827, g3206, g3171, g1401, g0961, g1521, g3545, g3754, g3193, g1084, g1247, g1753, g3413, g1383, g2070, g3403, g3546